One subsystem of 561180.13 (emmamglass/ProbioticsAndWomensHealth), a genome-scale metabolic model of Bifidobacterium gallicum DSM 20093 = LMG 11596: 7 reactions and 11 genes.
The model file names no subsystems; reactions are grouped by the subsystem or pathway that their identifiers have in BiGG, VMH, KEGG or MetaCyc, so a group may be only a fragment of its pathway.
The model names genes by KEGG entries, such as mka:MK0192. These are probably homologs, not this organism's own genes.

1. Magnesium-protoporphyrin IX chelatase, EC 6.6.1.1
   Mg + Protoporphyrin + H2O + ATP <=> Mg-protoporphyrin IX + ADP + Phosphate + 3 H+  (cytosol)
   Genes: mka:MK0192

2. (S)-4-Amino-5-oxopentanoate 4,5-aminomutase, EC 5.4.3.8
   L-Glutamate1-semialdehyde <=> 5-Aminolevulinate  (cytosol)
   Genes: ckp:ckrop_1905 or apre:CNX65_15855

3. CobT, EC 2.4.2.21
   Nicotinate ribonucleotide + Dimethylbenzimidazole <=> Niacin + alpha-Ribazole 5'-phosphate + H+  (cytosol)
   Genes: bpl:BURPS1106A_1037 or bpsa:BBU_1201

4. S-Adenosyl-L-Methionine:Cobalt-Precorrin-5B (C1)-Methyltransferase, EC 2.1.1.195
   Cobalt-precorrin 5B + S-Adenosyl-L-methionine <=> Cobalt-precorrin 6 + S-Adenosyl-homocysteine + H+  (cytosol)
   Genes: fpa:FPR_29210 or pth:PTH_0951 or fpr:FP2_02770

5. Coproporphyrinogen-Iii:S-Adenosyl-L-Methionine Oxidoreductase(Decarboxylating), EC 1.3.98.3, 1.3.99.22
   CoproporphyrinogenIII + 2 S-Adenosyl-L-methionine <=> ProtoporphyrinogenIX + 2 5'-Deoxyadenosine + 2 CO2 + 2 L-Methionine  (cytosol)
   Genes: dfo:Dform_00671

6. adenosylcobyric acid synthase (glutamine-hydrolysing), EC 6.3.5.10
   Adenosyl cobyrinate diamide + 4 H2O + 4 ATP + 4 L-Glutamine <=> Adenosylcobyric acid + 4 ADP + 4 Phosphate + 4 L-Glutamate + 4 H+  (cytosol)
   Genes: lin:cbiP

7. Anaerobic Cobalt Chelatase, EC 4.99.1.3
   Co2+ + Sirohydrochlorin <=> Cobalt-precorrin 2 + 2 H+  (cytosol)
   Genes: kal:KALB_1452

Genes: mka:MK0192, ckp:ckrop_1905, apre:CNX65_15855, bpl:BURPS1106A_1037, bpsa:BBU_1201, fpa:FPR_29210, pth:PTH_0951, fpr:FP2_02770, dfo:Dform_00671, lin:cbiP, kal:KALB_1452

Subsystem: Porphyrin and chlorophyll metabolism